SRR9205927.asm1 (Gibbons-Lab/2021_microbiome_course_data): Lipid Metabolism
Organism: an organism or community that the file does not name
11 reactions and 7 genes.
The model file names no subsystems; reactions are grouped by the subsystem or pathway that their identifiers have in BiGG, VMH, KEGG or MetaCyc, so a group may be only a fragment of its pathway.

- (S)-3-Methyl-2-oxopentanoate + H+ + Lipoamide -> S-(2-Methylbutanoyl)-dihydrolipoamide + CO2 in the cytosol. 3-Methyl-2-oxopentanoate:lipoamide oxidoreductase(decarboxylating and acceptor-2-methylpropanoylating) (EC 1.2.4.4), encoded by k141_25_30.
- S-(2-Methylbutanoyl)-dihydrolipoamide + CoA <-> 2-Methylbutanoyl-CoA + Dihydrolipoamide in the cytosol. S-2-methylbutanoyl-CoA enzyme N6-dihydrolipoyllysine, encoded by k141_25_29.
- Dihydrolipoamide + Isobutyryl-CoA <-> S-(2-Methylpropanoyl)-dihydrolipoamide + CoA + H+ in the cytosol. 2-methylpropanoyl-CoA enzyme N6-dihydrolipoyllysine, encoded by k141_25_29.
- Dihydroxyacetone phosphate + H2O -> Dihydroxyacetone + Phosphate in the cytosol. Alkaline phosphatase, encoded by k141_103_44.
- 3-Methyl-2-oxobutanoate + Lipoamide -> S-(2-Methylpropanoyl)-dihydrolipoamide + CO2 in the cytosol. BKDA2, encoded by k141_25_30.
- ATP + (R)-Glycerate -> 3-Phospho-D-glycerate + ADP + H+ in the cytosol. Glycerate kinase, encoded by k141_20_73.
- Sn-Glycero-3-phosphocholine + H2O -> Choline + Glycerol 3-phosphate + H+ in the extracellular space. Glycerophosphodiester phosphodiesterase (Glycerophosphocholine), encoded by k141_56_55 or k141_83_157.
- Glycerophosphoglycerol + H2O -> Glycerol 3-phosphate + Glycerol + H+ in the extracellular space. Glycerophosphodiester phosphodiesterase (Glycerophosphoethanolamine), encoded by k141_56_55 or k141_83_157.
- Glycerophosphoserine + H2O -> Glycerol 3-phosphate + H+ + L-Serine in the extracellular space. Glycerophosphodiester phosphodiesterase (Glycerophosphoserine), encoded by k141_56_55 or k141_83_157.
- Glycerophosphoglycerol [extracellular space] + H2O [cytosol] -> Glycerol 3-phosphate [cytosol] + Glycerol [cytosol] + H+ [cytosol]. Glycerophosphodiester phosphodiesterase (Glycerophosphoglycerol), encoded by k141_56_55 or k141_83_157.
- H2O + NAD+ <-> AMP + NMN + 2 H+ in the cytosol. NAD diphosphatase, peroxisomal, encoded by k141_97_225.

Genes: k141_25_30, k141_103_44, k141_25_29, k141_20_73, k141_56_55, k141_83_157, k141_97_225